(R)- and (S)-3-hydroxybutanoate biosynthesis (engineered) in Nostoc punctiforme
Subsystem of Nostoc-punctiforme (paromita98/RECONSTRUCTION-OF-GENOME-SCALE-METABOLIC-MODEL), a genome-scale metabolic model of Nostoc punctiforme. It holds 30 reactions and 4 genes.

1. Acetyl-CoA:acetyl-CoA C-acetyltransferase, EC 2.3.1.16, 2.3.1.9
   2 Acetyl-CoA <-> CoA + Acetoacetyl-CoA  (cytosol)

2. (S)-3-Hydroxybutanoyl-CoA:NAD+ oxidoreductase, EC 1.1.1.35
   NAD + (S)-3-Hydroxybutyryl-CoA <-> H+ + NADH + Acetoacetyl-CoA  (cytosol)
   Genes: NC_010628_1_4313348_4312551

3. (R)-3-Hydroxybutanoyl-CoA:NADP+ oxidoreductase, EC 1.1.1.36
   H+ + NADPH + Acetoacetyl-CoA -> NADP + (R)-3-Hydroxybutanoyl-CoA  (cytosol)
   Genes: NC_010628_1_2895651_2896391 or NC_010628_1_6892136_6891249

4. (S)-3-Hydroxybutanoyl-CoA:NADP+ oxidoreductase, EC 1.1.1.36
   2 H+ + NADPH + Acetoacetyl-CoA -> NADP + 3-Hydroxybutanoyl-CoA  (cytosol)
   Genes: NC_010628_1_2895651_2896391 or NC_010628_1_4313345_4312551 or NC_010628_1_6892136_6891249

5. 3_Hydroxybutyryl_CoA_reductase, EC 1.1.1.36
   NAD + M_3_Hydroxybutyryl_CoA <-> 2 H+ + NADH + Acetoacetyl-CoA  (cytosol)
   Genes: NC_010628_1_2895651_2896391 or NC_010628_1_6892136_6891249

6. butanoyl-CoA:acetyl-CoA C-butanoyltransferase, EC 2.3.1.16
   Acetyl-CoA + Butyryl-CoA <-> CoA + 3-Oxohexanoyl-CoA  (cytosol)

7. (S)-Hydroxyhexanoyl-CoA:NAD+ oxidoreductase, EC 1.1.1.35
   NAD + (S)-Hydroxyhexanoyl-CoA <-> H+ + NADH + 3-Oxohexanoyl-CoA  (cytosol)
   Genes: NC_010628_1_4313348_4312551

8. (3R)-3-Hydroxyacyl-CoA:NADP+ oxidoreductase, EC 1.1.1.36
   H+ + NADPH + 3-Oxohexanoyl-CoA <-> NADP + (R)-Hydroxyhexanoyl-CoA  (cytosol)
   Genes: NC_010628_1_2895651_2896391 or NC_010628_1_6892136_6891249

9. (S)-3-Hydroxyhexadecanoyl-CoA:NAD+ oxidoreductase, EC 1.1.1.35
   NAD + (S)-3-Hydroxyhexadecanoyl-CoA <-> H+ + NADH + 3-Oxopalmitoyl-CoA  (cytosol)
   Genes: NC_010628_1_4313348_4312551

10. (S)-3-Hydroxydodecanoyl-CoA:NAD+ oxidoreductase, EC 1.1.1.35
   NAD + (S)-3-Hydroxydodecanoyl-CoA <-> H+ + NADH + 3-Oxododecanoyl-CoA  (cytosol)
   Genes: NC_010628_1_4313348_4312551

11. (R)-Hydroxyacyl-CoA:NADP oxidoreductase, EC 1.1.1.36
   H+ + NADPH + 3-Oxododecanoyl-CoA <-> NADP + (R)-3-Hydroxydodecanoyl-CoA  (cytosol)
   Genes: NC_010628_1_2895651_2896391 or NC_010628_1_6892136_6891249

12. (S)-Hydroxydecanoyl-CoA:NAD+ oxidoreductase, EC 1.1.1.35
   NAD + (S)-Hydroxydecanoyl-CoA <-> H+ + NADH + 3-Oxodecanoyl-CoA  (cytosol)
   Genes: NC_010628_1_4313348_4312551

13. (3R)-3-Hydroxyacyl-CoA:NADP+ oxidoreductase, EC 1.1.1.36
   H+ + NADPH + 3-Oxodecanoyl-CoA <-> NADP + (R)-Hydroxydecanoyl-CoA  (cytosol)
   Genes: NC_010628_1_2895651_2896391 or NC_010628_1_6892136_6891249

14. (S)-Hydroxyoctanoyl-CoA:NAD+ oxidoreductase, EC 1.1.1.35
   NAD + (S)-Hydroxyoctanoyl-CoA <-> H+ + NADH + 3-Oxooctanoyl-CoA  (cytosol)
   Genes: NC_010628_1_4313348_4312551

15. (3R)-3-Hydroxyacyl-CoA:NADP+ oxidoreductase, EC 1.1.1.36
   H+ + NADPH + 3-Oxooctanoyl-CoA <-> NADP + (R)-Hydroxyoctanoyl-CoA  (cytosol)
   Genes: NC_010628_1_2895651_2896391 or NC_010628_1_6892136_6891249

16. 3alpha,7alpha,24-trihydroxy-5beta-cholestanoyl-CoA:NAD+ oxidoreductase, EC 1.1.1.35
   NAD + 3alpha,7alpha,24-Trihydroxy-5beta-cholestanoyl-CoA <-> H+ + NADH + 3alpha,7alpha-Dihydroxy-5beta-24-oxocholestanoyl-CoA  (cytosol)
   Genes: NC_010628_1_4313348_4312551

17. 3alpha,7alpha,12alpha,24-tetrahydroxy-5beta-cholestanoyl-CoA:NAD+ oxidoreductase, EC 1.1.1.35
   NAD + 3alpha,7alpha,12alpha,24-Tetrahydroxy-5beta-cholestanoyl-CoA <-> H+ + NADH + 3alpha,7alpha,12alpha-Trihydroxy-5beta-24-oxocholestanoyl-CoA  (cytosol)
   Genes: NC_010628_1_4313348_4312551

18. 3alpha,7alpha,12alpha,24-tetrahydroxy-5beta-cholestanoyl-CoA:NAD+ oxidoreductase, EC 1.1.1.35
   NAD + (24R,25R)-3alpha,7alpha,12alpha,24-Tetrahydroxy-5beta-cholestan-26- oyl-CoA <-> H+ + NADH + 3alpha,7alpha,12alpha-Trihydroxy-5beta-24-oxocholestanoyl-CoA  (cytosol)
   Genes: NC_010628_1_4313348_4312551

19. (3S)-3-Hydroxyacyl-CoA:NAD+ oxidoreductase, EC 1.1.1.35
   NAD + (Hydroxymethylphenyl)succinyl-CoA <-> H+ + NADH + Benzoylsuccinyl-CoA  (cytosol)
   Genes: NC_010628_1_4313348_4312551

20. (S)-3-hydroxyacyl-CoA:NAD+ oxidoreductase, EC 1.1.1.35
   H+ + NADH + 3-Oxoadipyl-CoA -> NAD + (3S)-3-Hydroxyadipyl-CoA  (cytosol)
   Genes: NC_010628_1_4313348_4312551

21. (3S)-3-Hydroxyacyl-CoA:NAD+ oxidoreductase, EC 1.1.1.35
   NAD + (S)-3-Hydroxyacyl-CoA <-> H+ + NADH + 3-Oxoacyl-CoA  (cytosol)
   Genes: NC_010628_1_4313348_4312551

22. (3R)-3-Hydroxyacyl-CoA:NADP+ oxidoreductase, EC 1.1.1.36
   NADP + (R)-3-Hydroxyacyl-CoA <-> H+ + NADPH + 3-Oxoacyl-CoA  (cytosol)
   Genes: NC_010628_1_2895651_2896391 or NC_010628_1_6892136_6891249

23. (S)-3-Hydroxytetradecanoyl-CoA:NAD+ oxidoreductase, EC 1.1.1.35
   H+ + NADH + 3-Oxotetradecanoyl-CoA -> NAD + (S)-3-Hydroxytetradecanoyl-CoA  (cytosol)
   Genes: NC_010628_1_4313348_4312551

24. rxn07680, EC 1.1.1.35
   NAD + 3-Hydroxy-OPC8-CoA <-> H+ + NADH + 3-Oxo-OPC8-CoA  (cytosol)
   Genes: NC_010628_1_4313348_4312551

25. rxn07684, EC 1.1.1.35
   NAD + 3-Hydroxy-OPC6-CoA <-> H+ + NADH + 3-Oxo-OPC6-CoA  (cytosol)
   Genes: NC_010628_1_4313348_4312551

26. rxn07688, EC 1.1.1.35
   NAD + 3-Hydroxy-OPC4-CoA <-> H+ + NADH + 3-Oxo-OPC4-CoA  (cytosol)
   Genes: NC_010628_1_4313348_4312551

27. 3-hydroxy-5-methylhex-4-enoyl-CoA:NAD+ oxidoreductase, EC 1.1.1.35
   NAD + 3-Hydroxy-5-methylhex-4-enoyl-CoA <-> H+ + NADH + 5-Methyl-3-oxo-4-hexenoyl-CoA  (cytosol)
   Genes: NC_010628_1_4313348_4312551

28. 3-hydroxyacyl-CoA dehydrogenase (3-oxooctadecanoyl-CoA), EC 1.1.1.35
   NAD + (S)-3-Hydroxyoctadecanoyl-CoA -> H+ + NADH + 3-Oxostearoyl-CoA  (cytosol)
   Genes: NC_010628_1_4313348_4312551

29. (3R)-3-Hydroxyacyl-CoA:NADP+ oxidoreductase, EC 1.1.1.36
   H+ + NADPH + 3-Oxotetradecanoyl-CoA <-> NADP + (R)-3-hydroxytetradecanoyl-coa  (cytosol)
   Genes: NC_010628_1_2895651_2896391 or NC_010628_1_6892136_6891249

30. 3-Hydroxy-2-methylpropanoate:NAD+ oxidoreductase, EC 1.1.1.35
   NAD + (2R)-3-hydroxy-2-methylpropanoate <-> H+ + NADH + (2S)-2-methyl-3-oxopropanoate  (cytosol)
   Genes: NC_010628_1_4313348_4312551